One subsystem of Lactobacillus casei strain HZ-1 (Tjmoutinho/Lactobacillus), a genome-scale metabolic model of Lacticaseibacillus casei: 7 reactions and 5 genes.
The model file names no subsystems; reactions are grouped by the subsystem or pathway that their identifiers have in BiGG, VMH, KEGG or MetaCyc, so a group may be only a fragment of its pathway.

1. L-Tyrosine:2-oxoglutarate aminotransferase, EC 2.6.1.1, 2.6.1.5, 2.6.1.57
   2-Oxoglutarate + L-Tyrosine ⇌ L-Glutamate + p-hydroxyphenylpyruvate  (cytosol)
   Genes: 1582__SBML_DOTYSBML_DOT__peg_._2241 or (1582__SBML_DOTYSBML_DOT__peg_._2389 or 1582__SBML_DOTYSBML_DOT__peg_._2663) or (1582__SBML_DOTYSBML_DOT__peg_._2177 or 1582__SBML_DOTYSBML_DOT__peg_._2187)

2. S-adenosyl-L-methionine:3-(all-trans-octaprenyl)benzene-1,2-diol 2-O-methyltransferase, EC 2.1.1.222
   S-Adenosyl-L-methionine + 2-Octaprenyl-6-hydroxyphenol → S-Adenosyl-homocysteine + H+ + 2-Octaprenyl-6-methoxyphenol  (cytosol)

3. rxn03397_c, EC 2.1.1.201
   S-Adenosyl-L-methionine + 2-Octaprenyl-6-methoxy-1,4-benzoquinone → S-Adenosyl-homocysteine + H+ + 2-Octaprenyl-3-methyl-6-methoxy-1,4-benzoquinone  (cytosol)

4. 2-Octaprenyl-3-methyl-6-methoxy-1,4-benzoquinone ,NADPH2:oxygen oxidoreductase, EC 1.14.13.-
   NADPH + O2 + H+ + 2-Octaprenyl-3-methyl-6-methoxy-1,4-benzoquinone → H2O + NADP + 2-Octaprenyl-3-methyl-5-hydroxy-6-methoxy-1,4-benzoquinone  (cytosol)

5. 3-demethylubiquinone-9 3-o-methyltransferase, EC 2.1.1.64
   S-Adenosyl-L-methionine + 2-Octaprenyl-3-methyl-5-hydroxy-6-methoxy-1,4-benzoquinone → S-Adenosyl-homocysteine + H+ + Ubiquinone-8  (cytosol)

6. all-trans-octaprenyl-diphosphate:4-hydroxybenzoate 3-octaprenyltransferase, EC 2.5.1.-, 2.5.1.39
   4-Hydroxybenzoate + Farnesylfarnesylgeraniol → PPi + H+ + 3-Octaprenyl-4-hydroxybenzoate  (cytosol)

7. 3-octaprenyl-4-hydroxybenzoate carboxy-lyase, EC 4.1.1.-
   H+ + 3-Octaprenyl-4-hydroxybenzoate → CO2 + 2-Octaprenylphenol  (cytosol)

Subsystem: Ubiquinone and other terpenoid-quinone biosynthesis